output_pathwaytools_IAI1 (PaulineGHG/aucomana): mannitol cycle
Organism: an organism or community that the file does not name
3 reactions and 3 genes.

reaction | equation | compartment | EC | gene rule | PMID
mannitol-1-phosphate dehydrogenase, NAD(P)-binding | D-mannitol 1-phosphate + NAD+ <-> H+ + β-D-fructofuranose 6-phosphate + NADH | cytosol | - | ECIAI1_3770 | -
RXN-14515 | keto-D-fructose -> β-D-fructofuranose | cytosol | - | - | -
Fructokinase | β-D-fructofuranose + ATP -> H+ + β-D-fructofuranose 6-phosphate + ADP | cytosol | - | (ECIAI1_0394) or (ECIAI1_2427) | -